# Metabolic pathways - Leclercia pneumoniae (part 3 of 8)
KEGG pathway lpnu01100
Organism: Leclercia pneumoniae (Prokaryotes > Bacteria > Enterobacteria > Leclercia)
Derived from the reference map by orthology, which does not show that the pathway is active here.
Only part of this genome's gene assignments is listed here.

Histidine biosynthesis, PRPP => histidine (module M00026, complete in this genome)
Step 6: D-erythro-1-(Imidazol-4-yl)glycerol 3-phosphate <=> 3-(Imidazol-4-yl)-2-oxopropyl phosphate. D-erythro-1-(Imidazol-4-yl)glycerol 3-phosphate <=> 3-(Imidazol-4-yl)-2-oxopropyl phosphate + H2O (R03457, EC 4.2.1.19). Catalysed by imidazoleglycerol-phosphate dehydratase / histidinol-phosphatase: hisB (KQ929_07075).
Step 7: 3-(Imidazol-4-yl)-2-oxopropyl phosphate <=> L-Histidinol phosphate. L-Histidinol phosphate + 2-Oxoglutarate <=> 3-(Imidazol-4-yl)-2-oxopropyl phosphate + L-Glutamate (R03243, EC 2.6.1.9). Catalysed by histidinol-phosphate aminotransferase: hisC (KQ929_07080).
Step 8: L-Histidinol phosphate <=> L-Histidinol. L-Histidinol phosphate + H2O <=> L-Histidinol + Orthophosphate (R03013, EC 3.1.3.15). Catalysed by imidazoleglycerol-phosphate dehydratase / histidinol-phosphatase: hisB.
Step 9: L-Histidinol <=> L-Histidinal. L-Histidinol + NAD+ <=> L-Histidinal + NADH + H+ (R03012, EC 1.1.1.23). Catalysed by histidinol dehydrogenase: hisD (KQ929_07085).
Step 10: L-Histidinal <=> L-Histidine. L-Histidinal + H2O + NAD+ <=> L-Histidine + NADH + H+ (R01163, EC 1.1.1.23). Catalysed by histidinol dehydrogenase: hisD.

Deoxyribonucleotide biosynthesis, ADP/GDP/CDP/UDP => dATP/dGTP/dCTP/dUTP (module M00053, complete in this genome)
Step 1: ADP <=> dADP. dADP + Thioredoxin disulfide + H2O <=> Thioredoxin + ADP (R02017, EC 1.17.4.1). Catalysed by ribonucleoside-diphosphate reductase alpha chain: nrdE (KQ929_04425), nrdA (KQ929_06180); ribonucleoside-diphosphate reductase beta chain: nrdF (KQ929_04420), nrdB (KQ929_06175).
Step 2: dADP <=> dATP. ATP + dADP <=> ADP + dATP (R01137, EC 2.7.4.6). Catalysed by nucleoside-diphosphate kinase: ndk (KQ929_05160).
Step 3: New starting compound: GDP <=> dGDP. dGDP + Thioredoxin disulfide + H2O <=> GDP + Thioredoxin (R02019, EC 1.17.4.1). Catalysed by ribonucleoside-diphosphate reductase alpha chain: nrdE, nrdA; ribonucleoside-diphosphate reductase beta chain: nrdF, nrdB.
Step 4: dGDP <=> dGTP. ATP + dGDP <=> ADP + dGTP (R01857, EC 2.7.4.6). Catalysed by nucleoside-diphosphate kinase: ndk.
Step 5: New starting compound: CDP <=> dCDP. dCDP + Thioredoxin disulfide + H2O <=> Thioredoxin + CDP (R02024, EC 1.17.4.1). Catalysed by ribonucleoside-diphosphate reductase alpha chain: nrdE, nrdA; ribonucleoside-diphosphate reductase beta chain: nrdF, nrdB.
Step 6: dCDP <=> dCTP. ATP + dCDP <=> ADP + dCTP (R02326, EC 2.7.4.6). Catalysed by nucleoside-diphosphate kinase: ndk.
Step 7: New starting compound: UDP <=> dUDP. dUDP + Thioredoxin disulfide + H2O <=> Thioredoxin + UDP (R02018, EC 1.17.4.1). Catalysed by ribonucleoside-diphosphate reductase alpha chain: nrdE, nrdA; ribonucleoside-diphosphate reductase beta chain: nrdF, nrdB.
Step 8: dUDP <=> dUTP. ATP + dUDP <=> ADP + dUTP (R02331, EC 2.7.4.6). Catalysed by nucleoside-diphosphate kinase: ndk.

Gluconeogenesis, oxaloacetate => fructose-6P (module M00003, complete in this genome)
Step 1: Oxaloacetate <=> Phosphoenolpyruvate. ATP + Oxaloacetate <=> ADP + Phosphoenolpyruvate + CO2 (R00341, EC 4.1.1.49). Catalysed by phosphoenolpyruvate carboxykinase (ATP): pckA (KQ929_01145).
Step 2: Phosphoenolpyruvate <=> 2-Phospho-D-glycerate. Reaction R00658 (eno), as in step 9 of module M00001.
Step 3: 2-Phospho-D-glycerate <=> 3-Phospho-D-glycerate. Reaction R01518 (gpmA, gpmM, gpmB), as in step 8 of module M00001.
Step 4: 3-Phospho-D-glycerate <=> 3-Phospho-D-glyceroyl phosphate. Reaction R01512 (pgk), as in step 7 of module M00001.
Step 5: 3-Phospho-D-glyceroyl phosphate <=> D-Glyceraldehyde 3-phosphate. Reaction R01061 (gap, gapA), as in step 6 of module M00001.
Step 6: D-Glyceraldehyde 3-phosphate <=> Glycerone phosphate. Reaction R01015 (tpiA), as in step 5 of module M00001.
Step 7: Glycerone phosphate + D-Glyceraldehyde 3-phosphate <=> D-Fructose 1,6-bisphosphate. Reaction R01068 (fbaA, KQ929_19070, fbaB), as in step 4 of module M00001.
Step 8: D-Fructose 1,6-bisphosphate <=> D-Fructose 6-phosphate. D-Fructose 1,6-bisphosphate + H2O <=> D-Fructose 6-phosphate + Orthophosphate (R00762, EC 3.1.3.11). Catalysed by fructose-1,6-bisphosphatase II: yggF (KQ929_03360), glpX (KQ929_21125); fructose-1,6-bisphosphatase I: fbp (KQ929_18400).

Pimeloyl-ACP biosynthesis, BioC-BioH pathway, malonyl-ACP => pimeloyl-ACP (module M00572, complete in this genome)
Step 1: Malonyl-[acyl-carrier protein] <=> Malonyl-[acp] methyl ester. S-Adenosyl-L-methionine + Malonyl-[acyl-carrier protein] <=> S-Adenosyl-L-homocysteine + Malonyl-[acp] methyl ester (R09543, EC 2.1.1.197). Catalysed by malonyl-CoA O-methyltransferase: bioC (KQ929_14375).
Step 2: Malonyl-[acp] methyl ester <=> 3-Ketoglutaryl-[acp] methyl ester. Malonyl-[acp] methyl ester + Malonyl-[acyl-carrier protein] <=> 3-Ketoglutaryl-[acp] methyl ester + CO2 + Acyl-carrier protein (R10115, EC 2.3.1.41). Catalysed by 3-oxoacyl-[acyl-carrier-protein] synthase I: KQ929_00725.
Step 3: 3-Ketoglutaryl-[acp] methyl ester <=> 3-Hydroxyglutaryl-[acp] methyl ester. Reaction R10116.
Step 4: 3-Hydroxyglutaryl-[acp] methyl ester <=> Enoylglutaryl-[acp] methyl ester. 3-Hydroxyglutaryl-[acp] methyl ester <=> Enoylglutaryl-[acp] methyl ester + H2O (R10117, EC 4.2.1.59). Catalysed by 3-hydroxyacyl-[acyl-carrier-protein] dehydratase: fabZ.
Step 5: Enoylglutaryl-[acp] methyl ester <=> Glutaryl-[acp] methyl ester. Enoylglutaryl-[acp] methyl ester + NADPH + H+ <=> Glutaryl-[acp] methyl ester + NADP+ (R10118, EC 1.3.1.10). Catalysed by enoyl-[acyl-carrier protein] reductase I: fabI.
Step 6: Glutaryl-[acp] methyl ester <=> 3-Ketopimeloyl-[acp] methyl ester. Glutaryl-[acp] methyl ester + Malonyl-[acyl-carrier protein] <=> 3-Ketopimeloyl-[acp] methyl ester + CO2 + Acyl-carrier protein (R10119, EC 2.3.1.41). Catalysed by 3-oxoacyl-[acyl-carrier-protein] synthase I: KQ929_00725.
Step 7: 3-Ketopimeloyl-[acp] methyl ester <=> 3-Hydroxypimeloyl-[acp] methyl ester. Reaction R10120.
Step 8: 3-Hydroxypimeloyl-[acp] methyl ester <=> Enoylpimeloyl-[acp] methyl ester. 3-Hydroxypimeloyl-[acp] methyl ester <=> Enoylpimeloyl-[acp] methyl ester + H2O (R10121, EC 4.2.1.59). Catalysed by 3-hydroxyacyl-[acyl-carrier-protein] dehydratase: fabZ.
Step 9: Enoylpimeloyl-[acp] methyl ester <=> Pimeloyl-[acyl-carrier protein] methyl ester. Enoylpimeloyl-[acp] methyl ester + NADPH + H+ <=> Pimeloyl-[acyl-carrier protein] methyl ester + NADP+ (R10122, EC 1.3.1.10). Catalysed by enoyl-[acyl-carrier protein] reductase I: fabI.
Step 10: Pimeloyl-[acyl-carrier protein] methyl ester <=> Pimeloyl-[acyl-carrier protein]. Pimeloyl-[acyl-carrier protein] methyl ester + H2O <=> Pimeloyl-[acyl-carrier protein] + Methanol (R09725, EC 3.1.1.85). Catalysed by pimeloyl-[acyl-carrier protein] methyl ester esterase: bioH (KQ929_01100).

Siroheme biosynthesis, glutamyl-tRNA => siroheme (module M00846, complete in this genome)
Step 1: L-Glutamyl-tRNA(Glu) <=> (S)-4-Amino-5-oxopentanoate. Reaction R04109 (hemA), as in step 2 of module M00121.
Step 2: (S)-4-Amino-5-oxopentanoate <=> 5-Aminolevulinate. Reaction R02272 (hemL), as in step 3 of module M00121.
Step 3: 5-Aminolevulinate <=> Porphobilinogen. Reaction R00036 (hemB), as in step 4 of module M00121.
Step 4: Porphobilinogen <=> Hydroxymethylbilane. Reaction R00084 (hemC), as in step 5 of module M00121.
Step 5: Hydroxymethylbilane <=> Uroporphyrinogen III. Reaction R03165 (hemD), as in step 6 of module M00121.
Step 6: Uroporphyrinogen III <=> Precorrin 2. 2 S-Adenosyl-L-methionine + Uroporphyrinogen III <=> 2 S-Adenosyl-L-homocysteine + Precorrin 2 (R03194, EC 2.1.1.107). Catalysed by uroporphyrin-III C-methyltransferase / precorrin-2 dehydrogenase / sirohydrochlorin ferrochelatase: cysG (KQ929_01240), cysG (KQ929_03995); uroporphyrin-III C-methyltransferase: hemX (KQ929_00240).
Step 7: Precorrin 2 <=> Sirohydrochlorin. Precorrin 2 + NAD+ <=> Sirohydrochlorin + NADH + H+ (R03947, EC 1.3.1.76). Catalysed by uroporphyrin-III C-methyltransferase / precorrin-2 dehydrogenase / sirohydrochlorin ferrochelatase: cysG.
Step 8: Sirohydrochlorin <=> Siroheme. Siroheme + 2 H+ <=> Fe2+ + Sirohydrochlorin (R02864, EC 4.99.1.4). Catalysed by uroporphyrin-III C-methyltransferase / precorrin-2 dehydrogenase / sirohydrochlorin ferrochelatase: cysG.

PreQ1 biosynthesis, GTP => 7-Aminomethyl-7-deazaguanine (module M00988, complete in this genome)
Step 1: GTP <=> Formamidopyrimidine nucleoside triphosphate. Reaction R00428 (folE), as in step 1 of module M00126.
Step 2: Formamidopyrimidine nucleoside triphosphate <=> 2,5-Diaminopyrimidine nucleoside triphosphate. Reaction R05046 (folE), as in step 2 of module M00126.
Step 3: 2,5-Diaminopyrimidine nucleoside triphosphate <=> 2,5-Diamino-6-(5'-triphosphoryl-3',4'-trihydroxy-2'-oxopentyl)-amino-4-oxopyrimidine. Reaction R05048 (folE), as in step 3 of module M00126.
Step 4: 2,5-Diamino-6-(5'-triphosphoryl-3',4'-trihydroxy-2'-oxopentyl)-amino-4-oxopyrimidine <=> 7,8-Dihydroneopterin 3'-triphosphate. Reaction R04639 (folE), as in step 4 of module M00126.
Step 5: 7,8-Dihydroneopterin 3'-triphosphate <=> 6-Carboxy-5,6,7,8-tetrahydropterin. 7,8-Dihydroneopterin 3'-triphosphate + H2O <=> 6-Carboxy-5,6,7,8-tetrahydropterin + Acetaldehyde + Triphosphate (R09959, EC 4.1.2.50). Catalysed by 6-pyruvoyltetrahydropterin/6-carboxytetrahydropterin synthase: queD (KQ929_03970).
Step 6: 6-Carboxy-5,6,7,8-tetrahydropterin <=> 7-Carboxy-7-carbaguanine. 6-Carboxy-5,6,7,8-tetrahydropterin <=> 7-Carboxy-7-carbaguanine + Ammonia (R10002, EC 4.3.99.3). Catalysed by 7-carboxy-7-deazaguanine synthase: queE (KQ929_03965).
Step 7: 7-Carboxy-7-carbaguanine <=> 7-Cyano-7-carbaguanine. 2 ATP + Ammonia + 7-Carboxy-7-carbaguanine <=> 2 AMP + 2 Diphosphate + 7-Cyano-7-carbaguanine (R09978, EC 6.3.4.20). Catalysed by 7-cyano-7-deazaguanine synthase: queC (KQ929_15905).
Step 8: 7-Cyano-7-carbaguanine <=> 7-Aminomethyl-7-carbaguanine. 7-Aminomethyl-7-carbaguanine + 2 NADP+ <=> 7-Cyano-7-carbaguanine + 2 NADPH + 2 H+ (R07605, EC 1.7.1.13). Catalysed by 7-cyano-7-deazaguanine reductase: queF (KQ929_03885).

Shikimate pathway, phosphoenolpyruvate + erythrose-4P => chorismate (module M00022, complete in this genome)
Step 1: Phosphoenolpyruvate + D-Erythrose 4-phosphate <=> 2-Dehydro-3-deoxy-D-arabino-heptonate 7-phosphate. Phosphoenolpyruvate + D-Erythrose 4-phosphate + H2O <=> 2-Dehydro-3-deoxy-D-arabino-heptonate 7-phosphate + Orthophosphate (R01826, EC 2.5.1.54). Catalysed by 3-deoxy-7-phosphoheptulonate synthase: aroF (KQ929_04775), aroH (KQ929_11540), aroG (KQ929_14500).
Step 2: 2-Dehydro-3-deoxy-D-arabino-heptonate 7-phosphate <=> 3-Dehydroquinate. 2-Dehydro-3-deoxy-D-arabino-heptonate 7-phosphate <=> 3-Dehydroquinate + Orthophosphate (R03083, EC 4.2.3.4). Catalysed by 3-dehydroquinate synthase: aroB (KQ929_01210).
Step 3: 3-Dehydroquinate <=> 3-Dehydroshikimate. 3-Dehydroquinate <=> 3-Dehydroshikimate + H2O (R03084, EC 4.2.1.10). Catalysed by 3-dehydroquinate dehydratase II: aroQ (KQ929_01785).
Step 4: 3-Dehydroshikimate <=> Shikimate. Shikimate + NADP+ <=> 3-Dehydroshikimate + NADPH + H+ (R02413, EC 1.1.1.25). Catalysed by shikimate dehydrogenase: aroE (KQ929_01670).
Step 5: Shikimate <=> Shikimate 3-phosphate. ATP + Shikimate <=> ADP + Shikimate 3-phosphate (R02412, EC 2.7.1.71). Catalysed by shikimate kinase: aroK (KQ929_01205), aroL (KQ929_16190).
Step 6: Shikimate 3-phosphate <=> 5-O-(1-Carboxyvinyl)-3-phosphoshikimate. Phosphoenolpyruvate + Shikimate 3-phosphate <=> Orthophosphate + 5-O-(1-Carboxyvinyl)-3-phosphoshikimate (R03460, EC 2.5.1.19). Catalysed by 3-phosphoshikimate 1-carboxyvinyltransferase: aroA (KQ929_13515).
Step 7: 5-O-(1-Carboxyvinyl)-3-phosphoshikimate <=> Chorismate. 5-O-(1-Carboxyvinyl)-3-phosphoshikimate <=> Chorismate + Orthophosphate (R01714, EC 4.2.3.5). Catalysed by chorismate synthase: aroC (KQ929_05785).

Thiamine biosynthesis, prokaryotes, AIR (+ DXP/tyrosine) => TMP/TPP (module M00127, complete in this genome)
Step 1: Sulfur-carrier protein <=> Adenylyl-[sulfur-carrier protein]. Reaction R07459.
Step 2: Adenylyl-[sulfur-carrier protein] <=> Thiocarboxy-[sulfur-carrier protein]. [Enzyme]-S-sulfanylcysteine + Adenylyl-[sulfur-carrier protein] + Reduced acceptor <=> AMP + Thiocarboxy-[sulfur-carrier protein] + [Enzyme]-cysteine + Acceptor (R07461, EC 2.8.1.4). Catalysed by tRNA uracil 4-sulfurtransferase: thiI (KQ929_16020).
Step 3: New starting compound: L-Tyrosine <=> Iminoglycine. L-Tyrosine + S-Adenosyl-L-methionine + Reduced acceptor <=> Iminoglycine + 4-Cresol + 5'-Deoxyadenosine + L-Methionine + Acceptor (R10246, EC 4.1.99.19). Catalysed by 2-iminoacetate synthase: thiH (KQ929_19535).
Step 4: 1-Deoxy-D-xylulose 5-phosphate + Iminoglycine + Thiocarboxy-[sulfur-carrier protein] <=> 2-[(2R,5Z)-2-Carboxy-4-methylthiazol-5(2H)-ylidene]ethyl phosphate. 1-Deoxy-D-xylulose 5-phosphate + Iminoglycine + Thiocarboxy-[sulfur-carrier protein] <=> 2-[(2R,5Z)-2-Carboxy-4-methylthiazol-5(2H)-ylidene]ethyl phosphate + Sulfur-carrier protein + 2 H2O (R10247, EC 2.8.1.10). Catalysed by thiazole synthase: thiG (KQ929_19530).
Step 5: 2-[(2R,5Z)-2-Carboxy-4-methylthiazol-5(2H)-ylidene]ethyl phosphate <=> 2-(2-Carboxy-4-methylthiazol-5-yl)ethyl phosphate. Reaction R09977.
Step 6: New starting compound: Aminoimidazole ribotide <=> 4-Amino-2-methyl-5-(phosphooxymethyl)pyrimidine. Aminoimidazole ribotide + S-Adenosyl-L-methionine <=> 4-Amino-2-methyl-5-(phosphooxymethyl)pyrimidine + 5'-Deoxyadenosine + L-Methionine + Formate + CO (R03472, EC 4.1.99.17). Catalysed by phosphomethylpyrimidine synthase: thiC (KQ929_19510).
Step 7: 4-Amino-2-methyl-5-(phosphooxymethyl)pyrimidine <=> 4-Amino-5-hydroxymethyl-2-methylpyrimidine diphosphate. ATP + 4-Amino-2-methyl-5-(phosphooxymethyl)pyrimidine <=> ADP + 4-Amino-5-hydroxymethyl-2-methylpyrimidine diphosphate (R04509, EC 2.7.4.7). Catalysed by hydroxymethylpyrimidine/phosphomethylpyrimidine kinase: thiD (KQ929_06715).
Step 8: 4-Amino-5-hydroxymethyl-2-methylpyrimidine diphosphate + 2-(2-Carboxy-4-methylthiazol-5-yl)ethyl phosphate <=> Thiamin monophosphate. 4-Amino-5-hydroxymethyl-2-methylpyrimidine diphosphate + 2-(2-Carboxy-4-methylthiazol-5-yl)ethyl phosphate <=> Thiamin monophosphate + Diphosphate + CO2 (R10712, EC 2.5.1.3). Catalysed by thiamine-phosphate pyrophosphorylase: thiE (KQ929_19515).
Step 9: Thiamin monophosphate <=> Thiamin diphosphate. ATP + Thiamin monophosphate <=> ADP + Thiamin diphosphate (R00617, EC 2.7.4.16). Catalysed by thiamine-monophosphate kinase: thiL (KQ929_16045).

NAD biosynthesis, aspartate => quinolinate => NAD (module M00115, complete in this genome)
Step 1: L-Aspartate <=> Iminoaspartate. L-Aspartate + Oxygen <=> Iminoaspartate + Hydrogen peroxide (R00481, EC 1.4.3.16). Catalysed by L-aspartate oxidase: nadB (KQ929_04905). Alternatively: L-Aspartate + NAD+ <=> Iminoaspartate + NADH + H+ (R07410, EC 1.4.1.21). Catalysed by aspartate dehydrogenase: KQ929_03310. Alternatively: L-Aspartate + NADP+ <=> Iminoaspartate + NADPH + H+ (R07407, EC 1.4.1.21). Catalysed by aspartate dehydrogenase: KQ929_03310.
Step 2: Iminoaspartate <=> Quinolinate. Quinolinate + 2 H2O + Orthophosphate <=> Iminoaspartate + Glycerone phosphate (R04292, EC 2.5.1.72). Catalysed by quinolinate synthase: nadA (KQ929_14520).
Step 3: Quinolinate <=> Nicotinate D-ribonucleotide. Nicotinate D-ribonucleotide + Diphosphate + CO2 <=> Quinolinate + 5-Phospho-alpha-D-ribose 1-diphosphate (R03348, EC 2.4.2.19). Catalysed by nicotinate-nucleotide pyrophosphorylase (carboxylating): nadC (KQ929_17100).
Step 4: Nicotinate D-ribonucleotide <=> Deamino-NAD+. ATP + Nicotinate D-ribonucleotide <=> Diphosphate + Deamino-NAD+ (R03005, EC 2.7.7.1, 2.7.7.18). Catalysed by nicotinate-nucleotide adenylyltransferase: nadD (KQ929_14920); HTH-type transcriptional regulator, transcriptional repressor of NAD biosynthesis genes: nadR (KQ929_17625).
Step 5: Deamino-NAD+ <=> NAD+. ATP + Deamino-NAD+ + Ammonia <=> AMP + Diphosphate + NAD+ (R00189, EC 6.3.1.5). Catalysed by NAD+ synthase: nadE (KQ929_11750).

Pyridoxal phosphate biosynthesis, erythrose-4P => pyridoxal-P (module M00124, complete in this genome)
Step 1: D-Erythrose 4-phosphate <=> 4-Phospho-D-erythronate. D-Erythrose 4-phosphate + NAD+ + H2O <=> 4-Phospho-D-erythronate + NADH + H+ (R01825, EC 1.2.1.72). Catalysed by D-erythrose 4-phosphate dehydrogenase: epd (KQ929_03375).
Step 2: 4-Phospho-D-erythronate <=> 2-Oxo-3-hydroxy-4-phosphobutanoate. 4-Phospho-D-erythronate + NAD+ <=> 2-Oxo-3-hydroxy-4-phosphobutanoate + NADH + H+ (R04210, EC 1.1.1.290). Catalysed by erythronate-4-phosphate dehydrogenase: pdxB (KQ929_05830).
Step 3: 2-Oxo-3-hydroxy-4-phosphobutanoate <=> O-Phospho-4-hydroxy-L-threonine. O-Phospho-4-hydroxy-L-threonine + 2-Oxoglutarate <=> 2-Oxo-3-hydroxy-4-phosphobutanoate + L-Glutamate (R05085, EC 2.6.1.52). Catalysed by phosphoserine aminotransferase: serC (KQ929_13520).
Step 4: O-Phospho-4-hydroxy-L-threonine <=> 2-Amino-3-oxo-4-phosphonooxybutyrate. O-Phospho-4-hydroxy-L-threonine + NAD+ <=> 2-Amino-3-oxo-4-phosphonooxybutyrate + NADH + H+ (R05681, EC 1.1.1.262). Catalysed by 4-hydroxythreonine-4-phosphate dehydrogenase: pdxA (KQ929_17370).
Step 5: 2-Amino-3-oxo-4-phosphonooxybutyrate <=> 3-Amino-2-oxopropyl phosphate. 2-Amino-3-oxo-4-phosphonooxybutyrate <=> 3-Amino-2-oxopropyl phosphate + CO2 (R07406, EC 1.1.1.262). Catalysed by 4-hydroxythreonine-4-phosphate dehydrogenase: pdxA.
Step 6: 3-Amino-2-oxopropyl phosphate <=> Pyridoxine phosphate. 3-Amino-2-oxopropyl phosphate + 1-Deoxy-D-xylulose 5-phosphate <=> Pyridoxine phosphate + Orthophosphate + 2 H2O (R05838, EC 2.6.99.2). Catalysed by pyridoxine 5-phosphate synthase: pdxJ (KQ929_04960).
Step 7: Pyridoxine phosphate <=> Pyridoxal phosphate. Pyridoxine phosphate + Oxygen <=> Hydrogen peroxide + Pyridoxal phosphate (R00278, EC 1.4.3.5). Catalysed by pyridoxamine 5'-phosphate oxidase: pdxH (KQ929_11170).

UDP-MurNAc biosynthesis, Fru-6P => UDP-MurNAc (module M00995, complete in this genome)
Step 1: D-Fructose 6-phosphate <=> D-Glucosamine 6-phosphate. L-Glutamine + D-Fructose 6-phosphate <=> L-Glutamate + D-Glucosamine 6-phosphate (R00768, EC 2.6.1.16). Catalysed by glutamine---fructose-6-phosphate transaminase (isomerizing): glmS (KQ929_20625).
Step 2: D-Glucosamine 6-phosphate <=> alpha-D-Glucosamine 1-phosphate. alpha-D-Glucosamine 1-phosphate <=> D-Glucosamine 6-phosphate (R02060, EC 5.4.2.10). Catalysed by phosphoglucosamine mutase: glmM (KQ929_02200).
Step 3: alpha-D-Glucosamine 1-phosphate <=> N-Acetyl-alpha-D-glucosamine 1-phosphate. Acetyl-CoA + alpha-D-Glucosamine 1-phosphate <=> CoA + N-Acetyl-alpha-D-glucosamine 1-phosphate (R05332, EC 2.3.1.157). Catalysed by bifunctional UDP-N-acetylglucosamine pyrophosphorylase / glucosamine-1-phosphate N-acetyltransferase: glmU (KQ929_20630).
Step 4: N-Acetyl-alpha-D-glucosamine 1-phosphate <=> UDP-N-acetyl-alpha-D-glucosamine. UTP + N-Acetyl-alpha-D-glucosamine 1-phosphate <=> Diphosphate + UDP-N-acetyl-alpha-D-glucosamine (R00416, EC 2.7.7.23). Catalysed by bifunctional UDP-N-acetylglucosamine pyrophosphorylase / glucosamine-1-phosphate N-acetyltransferase: glmU.
Step 5: UDP-N-acetyl-alpha-D-glucosamine <=> UDP-N-acetyl-3-(1-carboxyvinyl)-D-glucosamine. Phosphoenolpyruvate + UDP-N-acetyl-alpha-D-glucosamine <=> UDP-N-acetyl-3-(1-carboxyvinyl)-D-glucosamine + Orthophosphate (R00660, EC 2.5.1.7). Catalysed by UDP-N-acetylglucosamine 1-carboxyvinyltransferase: murA (KQ929_02125).
Step 6: UDP-N-acetyl-3-(1-carboxyvinyl)-D-glucosamine <=> UDP-N-acetylmuramate. UDP-N-acetylmuramate + NAD+ <=> UDP-N-acetyl-3-(1-carboxyvinyl)-D-glucosamine + NADH + H+ (R03191, EC 1.3.1.98). Catalysed by UDP-N-acetylmuramate dehydrogenase: murB (KQ929_00515). Alternatively: UDP-N-acetylmuramate + NADP+ <=> UDP-N-acetyl-3-(1-carboxyvinyl)-D-glucosamine + NADPH + H+ (R03192, EC 1.3.1.98). Catalysed by UDP-N-acetylmuramate dehydrogenase: murB.

Tryptophan biosynthesis, chorismate => tryptophan (module M00023, complete in this genome)
Step 1: Chorismate <=> Anthranilate. Chorismate + Ammonia <=> Anthranilate + Pyruvate + H2O (R00985, EC 4.1.3.27). Catalysed by anthranilate synthase component I: KQ929_08880; anthranilate synthase/phosphoribosyltransferase: trpD (KQ929_08875). Alternatively: Chorismate + L-Glutamine <=> Anthranilate + Pyruvate + L-Glutamate (R00986, EC 4.1.3.27). Catalysed by anthranilate synthase component I: KQ929_08880; anthranilate synthase/phosphoribosyltransferase: trpD.
Step 2: Anthranilate <=> N-(5-Phospho-D-ribosyl)anthranilate. N-(5-Phospho-D-ribosyl)anthranilate + Diphosphate <=> Anthranilate + 5-Phospho-alpha-D-ribose 1-diphosphate (R01073, EC 2.4.2.18). Catalysed by anthranilate synthase/phosphoribosyltransferase: trpD.
Step 3: N-(5-Phospho-D-ribosyl)anthranilate <=> 1-(2-Carboxyphenylamino)-1-deoxy-D-ribulose 5-phosphate (R03509, EC 5.3.1.24). Catalysed by indole-3-glycerol phosphate synthase / phosphoribosylanthranilate isomerase: trpCF (KQ929_08870).
Step 4: 1-(2-Carboxyphenylamino)-1-deoxy-D-ribulose 5-phosphate <=> Indoleglycerol phosphate. 1-(2-Carboxyphenylamino)-1-deoxy-D-ribulose 5-phosphate <=> Indoleglycerol phosphate + CO2 + H2O (R03508, EC 4.1.1.48). Catalysed by indole-3-glycerol phosphate synthase / phosphoribosylanthranilate isomerase: trpCF.
Step 5: Indoleglycerol phosphate <=> L-Tryptophan. L-Serine + Indoleglycerol phosphate <=> L-Tryptophan + D-Glyceraldehyde 3-phosphate + H2O (R02722, EC 4.2.1.20). Catalysed by tryptophan synthase alpha chain: trpA (KQ929_08860); tryptophan synthase beta chain: trpB (KQ929_08865).

De novo pyrimidine biosynthesis, glutamine (+ PRPP) => UMP (module M00051, complete in this genome)
Step 1: L-Glutamine <=> Carbamoyl phosphate. 2 ATP + L-Glutamine + HCO3- + H2O <=> 2 ADP + Orthophosphate + L-Glutamate + Carbamoyl phosphate (R00575, EC 6.3.5.5). Catalysed by carbamoyl-phosphate synthase large subunit: carB (KQ929_17415); carbamoyl-phosphate synthase small subunit: carA (KQ929_17420).
Step 2: Carbamoyl phosphate <=> N-Carbamoyl-L-aspartate. Carbamoyl phosphate + L-Aspartate <=> Orthophosphate + N-Carbamoyl-L-aspartate (R01397, EC 2.1.3.2). Catalysed by aspartate carbamoyltransferase catalytic subunit: pyrB (KQ929_18250); aspartate carbamoyltransferase regulatory subunit: pyrI (KQ929_18255).
Step 3: N-Carbamoyl-L-aspartate <=> (S)-Dihydroorotate. (S)-Dihydroorotate + H2O <=> N-Carbamoyl-L-aspartate (R01993, EC 3.5.2.3). Catalysed by dihydroorotase: pyrC (KQ929_12685).
Step 4: (S)-Dihydroorotate <=> Orotate. (S)-Dihydroorotate + Quinone <=> Orotate + Hydroquinone (R01868, EC 1.3.5.2). Catalysed by dihydroorotate dehydrogenase: pyrD (KQ929_13215).
Step 5: Orotate + 5-Phospho-alpha-D-ribose 1-diphosphate <=> Orotidine 5'-phosphate. Orotidine 5'-phosphate + Diphosphate <=> Orotate + 5-Phospho-alpha-D-ribose 1-diphosphate (R01870, EC 2.4.2.10). Catalysed by orotate phosphoribosyltransferase: pyrE (KQ929_20075).
Step 6: Orotidine 5'-phosphate <=> UMP. Orotidine 5'-phosphate <=> UMP + CO2 (R00965, EC 4.1.1.23). Catalysed by orotidine-5'-phosphate decarboxylase: pyrF (KQ929_08965).

Glyoxylate cycle (module M00012, complete in this genome)
Step 1: Acetyl-CoA + Oxaloacetate <=> Citrate. Reaction R00351 (gltA), as in step 1 of module M00009.
Step 2: Citrate <=> cis-Aconitate. Reaction R01325 (acnB, acnA), as in step 2 of module M00009.
Step 3: cis-Aconitate <=> Isocitrate. Reaction R01900 (acnB, acnA), as in step 2 of module M00009.
Step 4: Isocitrate <=> Glyoxylate. Isocitrate <=> Succinate + Glyoxylate (R00479, EC 4.1.3.1). Catalysed by isocitrate/methylisocitrate lyase: aceA (KQ929_19430).
Step 5: Acetyl-CoA + Glyoxylate <=> (S)-Malate. (S)-Malate + CoA <=> Acetyl-CoA + H2O + Glyoxylate (R00472, EC 2.3.3.9). Catalysed by malate synthase: aceB (KQ929_19435).
Step 6: (S)-Malate <=> Oxaloacetate. Reaction R00342 (mdh), as in step 10 of module M00009.

Lycopene biosynthesis, geranylgeranyl-PP => lycopene (module M00097, complete in this genome)
Step 1: Geranylgeranyl diphosphate <=> Prephytoene diphosphate. 2 Geranylgeranyl diphosphate <=> Diphosphate + Prephytoene diphosphate (R02065, EC 2.5.1.32). Catalysed by 15-cis-phytoene synthase: KQ929_13915.
Step 2: Prephytoene diphosphate <=> 15-cis-Phytoene. Prephytoene diphosphate <=> Diphosphate + 15-cis-Phytoene (R04218, EC 2.5.1.32). Catalysed by 15-cis-phytoene synthase: KQ929_13915.
Step 3: 15-cis-Phytoene <=> 15,9'-dicis-Phytofluene. Reaction R09653.
Step 4: 15,9'-dicis-Phytofluene <=> 9,15,9'-tricis-zeta-Carotene. Reaction R09654.
Step 5: 9,15,9'-tricis-zeta-Carotene <=> 9,9'-dicis-zeta-Carotene. Reaction R09655.
Step 6: 9,9'-dicis-zeta-Carotene <=> 7,9,9'-tricis-Neurosporene. Reaction R09656.
Step 7: 7,9,9'-tricis-Neurosporene <=> 7,9,7',9'-tetracis-Lycopene. Reaction R09658.
Step 8: 7,9,7',9'-tetracis-Lycopene <=> Lycopene. Reaction R07512.
Step 9: From the product of step 2: 15-cis-Phytoene <=> all-trans-Phytofluene. 15-cis-Phytoene + Acceptor <=> all-trans-Phytofluene + Reduced acceptor (R09692, EC 1.3.99.28, 1.3.99.29, 1.3.99.31). Catalysed by phytoene desaturase: KQ929_13920.
Step 10: all-trans-Phytofluene <=> all-trans-zeta-Carotene. all-trans-Phytofluene + Acceptor <=> all-trans-zeta-Carotene + Reduced acceptor (R04787, EC 1.3.99.28, 1.3.99.29, 1.3.99.31). Catalysed by phytoene desaturase: KQ929_13920.
Step 11: all-trans-zeta-Carotene <=> all-trans-Neurosporene. all-trans-zeta-Carotene + Reduced acceptor + Oxygen <=> all-trans-Neurosporene + 2 H2O + Acceptor (R04798, EC 1.3.99.26, 1.3.99.28, 1.3.99.31). Catalysed by phytoene desaturase: KQ929_13920.
Step 12: all-trans-Neurosporene <=> Lycopene. all-trans-Neurosporene + Reduced acceptor + Oxygen <=> Lycopene + Acceptor + 2 H2O (R04800, EC 1.3.99.26, 1.3.99.31). Catalysed by phytoene desaturase: KQ929_13920.

Trehalose biosynthesis, D-glucose-1P => trehalose (module M00565, complete in this genome)
Step 1: D-Glucose 1-phosphate <=> ADP-glucose. ATP + D-Glucose 1-phosphate <=> Diphosphate + ADP-glucose (R00948, EC 2.7.7.27). Catalysed by glucose-1-phosphate adenylyltransferase: glgC (KQ929_01035).
Step 2: ADP-glucose <=> Amylose. ADP-glucose + Amylose <=> ADP + Amylose (R02421, EC 2.4.1.21). Catalysed by starch synthase: glgA (KQ929_01040).
Step 3: Amylose <=> Starch (R02110, EC 2.4.1.18). Catalysed by 1,4-alpha-glucan branching enzyme: glgB (KQ929_01025).
Step 4: Starch <=> Maltodextrin. Starch + n H2O <=> (n+1) Maltodextrin (R11261, EC 3.2.1.68). Catalysed by isoamylase: glgX (KQ929_09925).
Step 5: Maltodextrin <=> 1-alpha-D-[(1->4)-alpha-D-Glucosyl](n-1)-alpha-D-glucopyranoside (R01824, EC 5.4.99.15). Catalysed by (1->4)-alpha-D-glucan 1-alpha-D-glucosylmutase: treY (KQ929_09930).
Step 6: 1-alpha-D-[(1->4)-alpha-D-Glucosyl](n-1)-alpha-D-glucopyranoside <=> alpha,alpha-Trehalose. 1-alpha-D-[(1->4)-alpha-D-Glucosyl](n-1)-alpha-D-glucopyranoside + H2O <=> alpha,alpha-Trehalose + Maltodextrin (R11256, EC 3.2.1.141). Catalysed by maltooligosyltrehalose trehalohydrolase: treZ (KQ929_09935).

Pyrimidine deoxyribonucleotide biosynthesis, UDP => dTTP (module M00938, complete in this genome)
Step 1: UDP <=> dUDP. Reaction R02018 (nrdE, nrdA, nrdF, nrdB), as in step 7 of module M00053.
Step 2: dUDP <=> dUTP. Reaction R02331 (ndk), as in step 8 of module M00053.
Step 3: dUTP <=> dUMP. dUTP + H2O <=> dUMP + Diphosphate (R02100, EC 3.6.1.23). Catalysed by dUTP diphosphatase: dut (KQ929_20065).
Step 4: dUMP <=> dTMP. dUMP + 5,10-Methylenetetrahydrofolate <=> Dihydrofolate + dTMP (R02101, EC 2.1.1.45). Catalysed by thymidylate synthase: thyA (KQ929_03750).
Step 5: dTMP <=> dTDP. ATP + dTMP <=> ADP + dTDP (R02094, EC 2.7.4.9). Catalysed by dTMP kinase: tmk (KQ929_12500).
Step 6: dTDP <=> dTTP. ATP + dTDP <=> ADP + dTTP (R02093, EC 2.7.4.6). Catalysed by nucleoside-diphosphate kinase: ndk.

Guanine ribonucleotide biosynthesis, IMP => GDP,GTP (module M00050, complete in this genome)
Step 1: IMP <=> Xanthosine 5'-phosphate. IMP + NAD+ + H2O <=> Xanthosine 5'-phosphate + NADH + H+ (R01130, EC 1.1.1.205). Catalysed by IMP dehydrogenase: guaB (KQ929_05235).
Step 2: Xanthosine 5'-phosphate <=> GMP. ATP + Xanthosine 5'-phosphate + Ammonia <=> AMP + Diphosphate + GMP (R01230, EC 6.3.5.2). Catalysed by GMP synthase (glutamine-hydrolysing): guaA (KQ929_05240). Alternatively: ATP + Xanthosine 5'-phosphate + L-Glutamine + H2O <=> AMP + Diphosphate + GMP + L-Glutamate (R01231, EC 6.3.5.2). Catalysed by GMP synthase (glutamine-hydrolysing): guaA.
Step 3: GMP <=> GDP. ATP + GMP <=> ADP + GDP (R00332, EC 2.7.4.8). Catalysed by guanylate kinase: gmk (KQ929_20105).
Step 4: GDP <=> GTP. ATP + GDP <=> ADP + GTP (R00330, EC 2.7.4.6). Catalysed by nucleoside-diphosphate kinase: ndk.

Pyrimidine ribonucleotide biosynthesis, UMP => UDP/UTP,CDP/CTP (module M00052, complete in this genome)
Step 1: UMP <=> UDP. ATP + UMP <=> ADP + UDP (R00158, EC 2.7.4.22). Catalysed by uridylate kinase: pyrH (KQ929_16825).
Step 2: UDP <=> UTP. ATP + UDP <=> ADP + UTP (R00156, EC 2.7.4.6). Catalysed by nucleoside-diphosphate kinase: ndk.
Step 3: UTP <=> CTP. ATP + UTP + Ammonia <=> ADP + Orthophosphate + CTP (R00571, EC 6.3.4.2). Catalysed by CTP synthase: pyrG (KQ929_03950). Alternatively: ATP + UTP + L-Glutamine + H2O <=> ADP + Orthophosphate + CTP + L-Glutamate (R00573, EC 6.3.4.2). Catalysed by CTP synthase: pyrG.
Step 4: CTP <=> CDP. ATP + CDP <=> ADP + CTP (R00570, EC 2.7.4.6). Catalysed by nucleoside-diphosphate kinase: ndk.

ADP-LDmanHep biosynthesis, sedoheptulose-7P => ADP-LDmanHep (module M00064, complete in this genome)
Step 1: Sedoheptulose 7-phosphate <=> D-glycero-beta-D-manno-Heptose 7-phosphate (R05645, EC 5.3.1.28). Catalysed by D-sedoheptulose 7-phosphate isomerase: lpcA (KQ929_16540).
Step 2: D-glycero-beta-D-manno-Heptose 7-phosphate <=> D-glycero-beta-D-manno-Heptose 1,7-bisphosphate. ATP + D-glycero-beta-D-manno-Heptose 7-phosphate <=> ADP + D-glycero-beta-D-manno-Heptose 1,7-bisphosphate (R05646, EC 2.7.1.167). Catalysed by D-beta-D-heptose 7-phosphate kinase / D-beta-D-heptose 1-phosphate adenosyltransferase: hldE (KQ929_02750).
Step 3: D-glycero-beta-D-manno-Heptose 1,7-bisphosphate <=> D-glycero-beta-D-manno-Heptose 1-phosphate. D-glycero-beta-D-manno-Heptose 1,7-bisphosphate + H2O <=> D-glycero-beta-D-manno-Heptose 1-phosphate + Orthophosphate (R05647, EC 3.1.3.82). Catalysed by D-glycero-D-manno-heptose 1,7-bisphosphate phosphatase: gmhB (KQ929_16680).
Step 4: D-glycero-beta-D-manno-Heptose 1-phosphate <=> ADP-D-glycero-beta-D-manno-heptose. ATP + D-glycero-beta-D-manno-Heptose 1-phosphate <=> Diphosphate + ADP-D-glycero-beta-D-manno-heptose (R05644, EC 2.7.7.70). Catalysed by D-beta-D-heptose 7-phosphate kinase / D-beta-D-heptose 1-phosphate adenosyltransferase: hldE.
Step 5: ADP-D-glycero-beta-D-manno-heptose <=> ADP-L-glycero-beta-D-manno-heptose (R05176, EC 5.1.3.20). Catalysed by ADP-L-glycero-D-manno-heptose 6-epimerase: rfaD (KQ929_19970).

Coenzyme A biosynthesis, pantothenate => CoA (module M00120, complete in this genome)
Step 1: Pantothenate <=> D-4'-Phosphopantothenate. ATP + Pantothenate <=> ADP + D-4'-Phosphopantothenate (R03018, EC 2.7.1.33). Catalysed by type I pantothenate kinase: coaA (KQ929_19620).
Step 2: D-4'-Phosphopantothenate <=> (R)-4'-Phosphopantothenoyl-L-cysteine. CTP + D-4'-Phosphopantothenate + L-Cysteine <=> CMP + Diphosphate + (R)-4'-Phosphopantothenoyl-L-cysteine (R04231, EC 6.3.2.5). Catalysed by phosphopantothenoylcysteine decarboxylase / phosphopantothenate---cysteine ligase: coaBC (KQ929_20060).
Step 3: (R)-4'-Phosphopantothenoyl-L-cysteine <=> Pantetheine 4'-phosphate. (R)-4'-Phosphopantothenoyl-L-cysteine <=> Pantetheine 4'-phosphate + CO2 (R03269, EC 4.1.1.36). Catalysed by phosphopantothenoylcysteine decarboxylase / phosphopantothenate---cysteine ligase: coaBC.
Step 4: Pantetheine 4'-phosphate <=> Dephospho-CoA. ATP + Pantetheine 4'-phosphate <=> Diphosphate + Dephospho-CoA (R03035, EC 2.7.7.3). Catalysed by pantetheine-phosphate adenylyltransferase: coaD (KQ929_20035).
Step 5: Dephospho-CoA <=> CoA. ATP + Dephospho-CoA <=> ADP + CoA (R00130, EC 2.7.1.24). Catalysed by dephospho-CoA kinase: coaE (KQ929_17125).

Biotin biosynthesis, pimeloyl-ACP/CoA => biotin (module M00123, complete in this genome)
Step 1: Pimeloyl-[acyl-carrier protein] <=> 8-Amino-7-oxononanoate. Pimeloyl-[acyl-carrier protein] + L-Alanine <=> 8-Amino-7-oxononanoate + Acyl-carrier protein + CO2 (R10124, EC 2.3.1.47). Catalysed by 8-amino-7-oxononanoate synthase: bioF (KQ929_14380).
Step 2: New starting compound: Pimeloyl-CoA <=> 8-Amino-7-oxononanoate. Pimeloyl-CoA + L-Alanine <=> 8-Amino-7-oxononanoate + CoA + CO2 (R03210, EC 2.3.1.47). Catalysed by 8-amino-7-oxononanoate synthase: bioF.
